Path2Models BMID000000142395: Glycerophospholipid metabolism
Organism: Lactobacillus salivarius (strain CECT 5713)
10 reactions and 9 genes.
The model assigns no subsystems; reactions are grouped by the KEGG pathway of their KEGG reaction, so a group may be only a fragment of its pathway. Arrows are two-way because the pipeline did not curate directions.

- H2O + sn-glycero-3-phosphoethanolamine zwitterion ⇌ H(+) + ethanolamine + sn-glycerol 3-phosphate(2-) in the intracellular. sn-Glycero-3-phosphoethanolamine glycerophosphohydrolase (EC 3.1.4.2, 3.1.4.46), encoded by HN6_01345 or HN6_01429.
- CoA + 1-acyl-sn-glycerol 3-phosphate ⇌ acyl-CoA + sn-glycerol 3-phosphate(2-) in the intracellular. acyl-CoA:sn-glycerol-3-phosphate 1-O-acyltransferase (EC 2.3.1.15), encoded by HN6_00553 or HN6_00719.
- a 1,2-diacylglycerol-3-phosphate + CoA ⇌ 1-acyl-sn-glycerol 3-phosphate + acyl-CoA in the intracellular. acyl-CoA:1-acyl-sn-glycerol-3-phosphate 2-O-acyltransferase (EC 2.3.1.51), encoded by HN6_00466.
- H(+) + NADH(2-) + glycerone phosphate ⇌ sn-glycerol 3-phosphate(2-) + NAD(+) in the intracellular. sn-Glycerol-3-phosphate:NAD+ 2-oxidoreductase (EC 1.1.1.261, 1.1.1.8, 1.1.1.94), encoded by HN6_00307.
- H(+) + NADPH + glycerone phosphate ⇌ NADP(+) + sn-glycerol 3-phosphate(2-) in the intracellular. sn-Glycerol-3-phosphate:NADP+ 2-oxidoreductase (EC 1.1.1.261, 1.1.1.94), encoded by HN6_00307.
- H2O + L-alpha-glycerophosphocholine ⇌ H(+) + sn-glycerol 3-phosphate(2-) + choline in the intracellular. sn-Glycero-3-phosphocholine glycerophosphohydrolase (EC 3.1.4.2, 3.1.4.46), encoded by HN6_01345 or HN6_01429.
- H(+) + CMP + 3-(3-sn-phosphatidyl)-sn-glycerol 1-phosphate ⇌ a CDP-diacylglycerol + sn-glycerol 3-phosphate(2-) in the intracellular. CDP-diacylglycerol:sn-glycerol-3-phosphate 3-phosphatidyltransferase (EC 2.7.8.5), encoded by HN6_00933.
- H(+) + diphosphate(3-) + a CDP-diacylglycerol ⇌ H(+) + a 1,2-diacylglycerol-3-phosphate + CTP(3-) in the intracellular. CTP:phosphatidate cytidyltransferase (EC 2.7.7.41), encoded by HN6_00505.
- H(+) + CMP + a cardiolipin ⇌ a CDP-diacylglycerol + sn-glycerol 3-phosphate(2-) in the intracellular. CDP-diacylglycerol:phosphatidylglycerol 3-phosphatidyltransferase (EC 2.7.8.-, 2.7.8.5), encoded by HN6_00592.
- alditol + a cardiolipin ⇌ 2 sn-glycerol 3-phosphate(2-) in the intracellular. R07390 (EC 2.7.8.-), encoded by HN6_00592.